One subsystem of Morganella_morganii_subsp_morganii_KT (TobyL98/RP2_gutFBA), a genome-scale metabolic model of Morganella morganii: 8 reactions and 8 genes.

reaction | equation | compartment | EC | gene rule | PMID
L-fuculose 1-phosphate aldolase | L-Fuculose 1-phosphate ⇌ Dihydroxyacetone phosphate + (S)-lactaldehyde | cytosol | 4.1.2.17 | g.24411.CDS.2162 | -
D-Fructose 1-phosphate D-glyceraldehyde-3-phosphate-lyase | D-Fructose 1-phosphate ⇌ D-Glyceraldehyde + Dihydroxyacetone phosphate | cytosol | 4.1.2.13 | g.24411.CDS.420 or g.24411.CDS.1340 | -
triokinase | ATP + D-Glyceraldehyde → H+ + ADP + Glyceraldehyde 3-phosphate | cytosol | 2.7.1.28 | g.24411.CDS.1157 | -
Fucokinase | ATP + L-fucose → H+ + ADP + L-Fucose 1-phosphate | cytosol | 2.7.1.52 | g.24411.CDS.2683 | -
hexokinase (D-mannose:ATP) | ATP + D-Mannose → H+ + ADP + D-Mannose 6-phosphate | cytosol | 2.7.1.1, 2.7.1.7 | - | -
mannose-6-phosphate isomerase | D-Mannose 6-phosphate ⇌ D-Fructose 6-phosphate | cytosol | 5.3.1.8 | g.24411.CDS.3673 | -
xylose isomerase | D-glucose ⇌ D-Fructose | cytosol | 5.3.1.5 | g.24411.CDS.3275 | -
ketohexokinase | ATP + D-Fructose → H+ + ADP + D-Fructose 1-phosphate | cytosol | 2.7.1.3 | g.24411.CDS.3549 | -

Genes: g.24411.CDS.420, g.24411.CDS.1340, g.24411.CDS.2162, g.24411.CDS.2683, g.24411.CDS.3549, g.24411.CDS.3673, g.24411.CDS.1157, g.24411.CDS.3275

Subsystem: Fructose and mannose metabolism